Gut microbiome atlas model msp_0180: Folate biosynthesis
Organism: Blautia coccoides == Blautia producta (metagenomic species pangenome msp_0180)
16 reactions.
The model file names no subsystems; reactions are grouped by the subsystem or pathway that their identifiers have in BiGG, VMH, KEGG or MetaCyc, so a group may be only a fragment of its pathway.

- H2O + GTP → Formamidopyrimidine nucleoside triphosphate in the cytosol. GTP 7,8-8,9-dihydrolase (EC 3.5.4.16), no gene assigned.
- H2O + Formamidopyrimidine nucleoside triphosphate ⇌ Formate + H+ + 2,5-Diaminopyrimidine nucleoside triphosphate in the cytosol. Formamidopyrimidine nucleoside triphosphate 7,8-8,9-dihydrolase (EC 3.5.4.16), no gene assigned.
- 2,5-Diaminopyrimidine nucleoside triphosphate ⇌ 2,5-Diamino-6-(5'-triphosphoryl-3',4'-trihydroxy-2'-oxopentyl)- amino-4-oxopyrimidine in the cytosol. GTP 7,8-8,9-dihydrolase (EC 3.5.4.16, 6.-.-.-), no gene assigned.
- 2,5-Diamino-6-(5'-triphosphoryl-3',4'-trihydroxy-2'-oxopentyl)- amino-4-oxopyrimidine → H2O + 7,8-Dihydroneopterin 3'-triphosphate in the cytosol. 2-Amino-4-hydroxy-6-(erythro-1,2,3-trihydroxypropyl) (EC 3.5.4.16), no gene assigned.
- 7,8-Dihydroneopterin 3'-triphosphate ⇌ H+ + Triphosphate + 6-Pyruvoyltetrahydropterin in the cytosol. 2-Amino-4-hydroxy-6-(erythro-1,2,3-trihydroxypropyl) (EC 4.2.3.12), no gene assigned.
- 3 H2O + 7,8-Dihydroneopterin 3'-triphosphate → 3 Phosphate + 3 H+ + Dihydroneopterin in the cytosol. 2-Amino-4-hydroxy-6-(erythro-1,2,3-trihydroxypropyl) (EC 3.1.3.1), no gene assigned.
- Dihydroneopterin ⇌ Glycolaldehyde + 6-hydroxymethyl dihydropterin in the cytosol. 2-Amino-4-hydroxy-6-(D-erythro-1,2,3-trihydroxypropyl)-7,8- (EC 4.1.2.25), no gene assigned.
- ABEE + 6-hydroxymethyl dihydropterin → H2O + Dihydropteroate in the cytosol. 2-Amino-4-hydroxy-6-hydroxymethyl-7,8-dihydropteridine:4- (EC 2.5.1.15), no gene assigned.
- ATP + L-Glutamate + Dihydropteroate → ADP + Phosphate + H+ + Dihydrofolate in the cytosol. 7,8-dihydropteroate:L-glutamate ligase (ADP-forming) (EC 6.3.2.12, 6.3.2.17), no gene assigned.
- ATP + 6-hydroxymethyl dihydropterin → AMP + 2-Amino-4-hydroxy-6-hydroxymethyl-7-8-dihydropteridinediphosphate in the cytosol. ATP:2-amino-4-hydroxy-6-hydroxymethyl-7,8-dihydropteridine (EC 2.7.6.3), no gene assigned.
- ABEE + 2-Amino-4-hydroxy-6-hydroxymethyl-7-8-dihydropteridinediphosphate → PPi + Dihydropteroate in the cytosol. 2-Amino-4-hydroxy-6-hydroxymethyl-7,8-dihydropteridine- (EC 2.5.1.15), no gene assigned.
- H2O + 7,8-Dihydroneopterin 3'-triphosphate → PPi + Dihydroneopterin phosphate in the cytosol. Dihydroneopterin triphosphate pyrophosphatase (EC 3.6.1.-), no gene assigned.
- L-Glutamine + Chorismate → L-Glutamate + ADC in the cytosol. chorismate:L-glutamine aminotransferase (EC 2.6.1.85), no gene assigned.
- ATP + L-Glutamate + Tetrahydrofolate → ADP + Phosphate + H+ + THF-L-glutamate in the cytosol. Tetrahydrofolate:L-glutamate gamma-ligase (ADP-forming) (EC 6.3.2.17), no gene assigned.
- NADH + H+ + Dihydrobiopterin → NAD + Tetrahydrobiopterin in the cytosol. NADH:6,7-dihydropteridine oxidoreductase (EC 1.5.1.34), no gene assigned.
- NADPH + H+ + Dihydrobiopterin → NADP + Tetrahydrobiopterin in the cytosol. NADPH:6,7-dihydropteridine oxidoreductase (EC 1.5.1.34), no gene assigned.